Path2Models BMID000000141618: Glycolysis / Gluconeogenesis
Organism: Nocardioides sp. (strain BAA-499 / JS614)
41 reactions and 127 genes.
The model assigns no subsystems; reactions are grouped by the KEGG pathway of their KEGG reaction, so a group may be only a fragment of its pathway. Arrows are two-way because the pipeline did not curate directions.

reaction | equation | compartment | EC | gene rule | PMID
MNXR2184_i: D-fructose-1,6-bisphosphate D-glyceraldehyde-3-phosphate-lyase (glycerone-phosphate-forming) | D-fructofuranose 1,6-bisphosphate(4-) <=> D-glyceraldehyde 3-phosphate + glycerone phosphate | intracellular | 4.1.2.13 | Noca_1003 or Noca_4350 or MetaCyc_GH4V_410_MONOMER or MetaCyc_GH4V_1022_MONOMER or MetaCyc_GH4V_4404_MONOMER | -
MNXR2549_i: D-glyceraldehyde-3-phosphate:NAD+ oxidoreductase (phosphorylating) | H(+) + NADH(2-) + 3-phosphonato-D-glyceroyl phosphate(4-) <=> D-glyceraldehyde 3-phosphate + NAD(+) + phosphate | intracellular | 1.2.1.12, 1.2.1.13, 1.2.1.59 | Noca_2530 or Noca_4872 or MetaCyc_GH4V_2573_MONOMER or MetaCyc_GH4V_4927_MONOMER | -
MNXR5115_i: D-glyceraldehyde-3-phosphate aldose-ketose-isomerase | glycerone phosphate <=> D-glyceraldehyde 3-phosphate | intracellular | 5.3.1.1 | Noca_2532 or MetaCyc_GH4V_2575_MONOMER | -
MNXR2550_i: D-glyceraldehyde-3-phosphate:NADP+ oxidoreductase (phosphorylating) | H(+) + 3-phosphonato-D-glyceroyl phosphate(4-) + NADPH <=> NADP(+) + D-glyceraldehyde 3-phosphate + phosphate | intracellular | 1.2.1.13, 1.2.1.59 | Noca_2530 or Noca_4872 | -
MNXR8399_i: D-glyceraldehyde-3-phosphate:ferredoxin oxidoreductase | 2 H(+) + 3-phospho-D-glycerate + 2 reduced ferredoxin <=> 2 oxidized ferredoxin + H2O + D-glyceraldehyde 3-phosphate | intracellular | 1.2.7.5, 1.2.7.6 | - | -
MNXR56605_i: pyruvate:ferredoxin 2-oxidoreductase (CoA-acetylating) | H(+) + CO(2) + reduced ferredoxin + acetyl-CoA(4-) <=> CoA + oxidized ferredoxin + pyruvate | intracellular | 1.2.7.-, 1.2.7.1 | Noca_2359 or Noca_2360 or Noca_2361 or Noca_1993 or Noca_2105 or Noca_2304 or Noca_3517 or Noca_3518 or Noca_3769 or Noca_3770 or Noca_4453 or Noca_4507 or Noca_4508 or Noca_4509 or Noca_4858 or MetaCyc_GH4V_2394_MONOMER or MetaCyc_GH4V_2395_MONOMER or MetaCyc_GH4V_2396_MONOMER | -
MNXR59103_i: pyruvate:thiamin diphosphate acetaldehydetransferase (decarboxylating) | H(+) + H(+) + pyruvate + Thiamine diphosphate <=> CO(2) + 2-Hydroxyethyl-ThPP | intracellular | 1.2.4.1, 2.2.1.6, 4.1.1.1 | Noca_1993 or Noca_2105 or Noca_3769 or Noca_3770 or Noca_4508 or Noca_4509 or Noca_4858 or Noca_3391 or Noca_3392 or Noca_2304 or Noca_3517 or Noca_3518 or Noca_4453 or Noca_4507 or Noca_2359 or Noca_2360 or Noca_2361 or MetaCyc_GH4V_2026_MONOMER or MetaCyc_GH4V_2140_MONOMER or MetaCyc_GH4V_3818_MONOMER or MetaCyc_GH4V_4564_MONOMER or MetaCyc_GH4V_4913_MONOMER | -
MNXR59470_i: R03270 | H(+) + [Dihydrolipoyllysine-residue acetyltransferase] S-acetyldihydrolipoyllysine + Thiamine diphosphate <=> 2-Hydroxyethyl-ThPP + Enzyme N6-(lipoyl)lysine | intracellular | 1.2.4.1 | Noca_1993 or Noca_2105 or Noca_3769 or Noca_3770 or Noca_4508 or Noca_4509 or Noca_4858 or Noca_2304 or Noca_3517 or Noca_3518 or Noca_4453 or Noca_4507 or Noca_2359 or Noca_2360 or Noca_2361 | -
MNXR60456_i: enzyme N6-(dihydrolipoyl)lysine:NAD+ oxidoreductase | H(+) + NADH(2-) + Enzyme N6-(lipoyl)lysine <=> dihydrolipoylprotein + NAD(+) | intracellular | 1.8.1.4 | Noca_2304 or Noca_3517 or Noca_3518 or Noca_0536 or Noca_0537 or Noca_1737 or Noca_2303 or Noca_4454 or Noca_1993 or Noca_2105 or Noca_3769 or Noca_3770 or Noca_4453 or Noca_4507 or Noca_4508 or Noca_4509 or Noca_4858 or Noca_2359 or Noca_2360 or Noca_2361 | -
MNXR15075_i: acetyl-CoA:enzyme N6-(dihydrolipoyl)lysine S-acetyltransferase | dihydrolipoylprotein + acetyl-CoA(4-) <=> CoA + [Dihydrolipoyllysine-residue acetyltransferase] S-acetyldihydrolipoyllysine | intracellular | 2.3.1.12 | Noca_4453 or Noca_4507 or Noca_1993 or Noca_2105 or Noca_2304 or Noca_3517 or Noca_3518 or Noca_3769 or Noca_3770 or Noca_4508 or Noca_4509 or Noca_4858 or Noca_2359 or Noca_2360 or Noca_2361 | -
MNXR657_i: Acetaldehyde:NAD+ oxidoreductase | H2O + acetaldehyde + NAD(+) <=> 2 H(+) + NADH(2-) + acetate | intracellular | 1.17.1.4, 1.2.1.18, 1.2.1.19, 1.2.1.21, 1.2.1.22, 1.2.1.24, 1.2.1.28, 1.2.1.3, 1.2.1.31, 1.2.1.32, 1.2.1.36, 1.2.1.39, 1.2.1.41, 1.2.1.46, 1.2.1.47, 1.2.1.48, 1.2.1.5, 1.2.1.69, 1.2.1.8, 1.5.1.12 | Noca_0846 or Noca_1053 or Noca_2092 or Noca_2095 or Noca_4004 or Noca_4281 or MetaCyc_GH4V_40_MONOMER or MetaCyc_GH4V_89_MONOMER or MetaCyc_GH4V_1207_MONOMER or MetaCyc_GH4V_1445_MONOMER or MetaCyc_GH4V_2130_MONOMER or MetaCyc_GH4V_2822_MONOMER or MetaCyc_GH4V_3267_MONOMER or MetaCyc_GH4V_3579_MONOMER or MetaCyc_GH4V_3683_MONOMER or MetaCyc_GH4V_4238_MONOMER or MetaCyc_GH4V_4249_MONOMER or MetaCyc_GH4V_4332_MONOMER | -
MNXR453_i: Acetate:CoA ligase (AMP-forming) | diphosphate(3-) + AMP + acetyl-CoA(4-) <=> CoA + acetate + ATP | intracellular | 6.2.1.1 | Noca_0346 or Noca_0860 or MetaCyc_GH4V_356_MONOMER | -
MNXR658_i: Acetaldehyde:NADP+ oxidoreductase | H2O + NADP(+) + acetaldehyde <=> 2 H(+) + acetate + NADPH | intracellular | 1.2.1.3, 1.2.1.4, 1.2.1.5 | Noca_0846 or Noca_1053 or Noca_2092 or Noca_2095 or Noca_4004 or Noca_4281 or MetaCyc_GH4V_2822_MONOMER | -
MNXR9724_i: Acetate:CoA ligase (ADP-forming) | CoA + acetate + ATP <=> acetyl-CoA(4-) + ADP + phosphate | intracellular | 6.2.1.13 | Noca_0346 or Noca_0860 or MetaCyc_GH4V_4866_MONOMER | -
MNXR648_i: ethanol:NAD+ oxidoreductase | H(+) + NADH(2-) + acetaldehyde <=> ethanol + NAD(+) | intracellular | 1.1.1.1, 1.1.1.6, 1.1.1.71, 1.1.1.78 | Noca_2363 or Noca_3322 or MetaCyc_GH4V_111_MONOMER or MetaCyc_GH4V_133_MONOMER or MetaCyc_GH4V_183_MONOMER or MetaCyc_GH4V_1185_MONOMER or MetaCyc_GH4V_1195_MONOMER or MetaCyc_GH4V_1754_MONOMER or MetaCyc_GH4V_1954_MONOMER or MetaCyc_GH4V_2033_MONOMER or MetaCyc_GH4V_2155_MONOMER or MetaCyc_GH4V_2218_MONOMER or MetaCyc_GH4V_2398_MONOMER or MetaCyc_GH4V_2461_MONOMER or MetaCyc_GH4V_2717_MONOMER or MetaCyc_GH4V_3210_MONOMER or MetaCyc_GH4V_3367_MONOMER or MetaCyc_GH4V_3372_MONOMER or MetaCyc_GH4V_3518_MONOMER or MetaCyc_GH4V_3700_MONOMER or MetaCyc_GH4V_4149_MONOMER or MetaCyc_GH4V_4227_MONOMER or MetaCyc_GH4V_4515_MONOMER | -
MNXR649_i: Ethanol:NADP+ oxidoreductase | H(+) + NADPH + acetaldehyde <=> ethanol + NADP(+) | intracellular | 1.1.1.1, 1.1.1.184, 1.1.1.191, 1.1.1.2, 1.1.1.21, 1.1.1.215, 1.1.1.263, 1.1.1.265, 1.1.1.283, 1.1.1.71, 1.1.1.72, 1.1.1.79, 1.1.1.91 | Noca_2363 or Noca_3322 | -
MNXR59803_i: ethanol:cytochrome c oxidoreductase | 2 H(+) + 2 ferrocytochrome c + acetaldehyde <=> 2 ferricytochrome c + ethanol | intracellular | 1.1.2.8 | Noca_2363 or Noca_3322 | -
MNXR61040_i: ethanol:cytochrome c oxidoreductase | 2 H(+) + 2 a reduced cytochrome cL + acetaldehyde <=> ethanol + 2 Cytochrome cL | intracellular | 1.1.2.7 | Noca_2363 or Noca_3322 | -
MNXR3215_i: (S)-Lactate:NAD+ oxidoreductase | H(+) + NADH(2-) + pyruvate <=> (S)-lactate + NAD(+) | intracellular | 1.1.1.27 | - | -
MNXR55831_i: GTP:oxaloacetate carboxy-lyase (adding GTP;phosphoenolpyruvate-forming) | H(+) + oxaloacetate + GTP <=> CO(2) + GDP(2-) + phosphoenolpyruvate | intracellular | 4.1.1.32 | Noca_0190 or Noca_4168 or Noca_4472 or MetaCyc_GH4V_195_MONOMER or MetaCyc_GH4V_4218_MONOMER or MetaCyc_GH4V_4527_MONOMER | -
MNXR57656_i: ITP:oxaloacetate carboxy-lyase (adding ITP; phosphoenolpyruvate-forming) | H(+) + CO(2) + phosphoenolpyruvate + IDP <=> ITP(3-) + oxaloacetate | intracellular | 4.1.1.32, 4.1.1.49 | Noca_0190 or Noca_4168 or Noca_4472 | -
MNXR4383_i: ATP:oxaloacetate carboxy-lyase (transphosphorylating;phosphoenolpyruvate-forming) | CO(2) + ADP + phosphoenolpyruvate <=> ATP + oxaloacetate | intracellular | 4.1.1.49 | Noca_0190 or Noca_4168 or Noca_4472 | -
MNXR4545_i: ATP:pyruvate 2-O-phosphotransferase | pyruvate + ATP <=> H(+) + ADP + phosphoenolpyruvate | intracellular | 2.7.1.40 | Noca_3020 or Noca_3466 or Noca_1185 or MetaCyc_GH4V_3065_MONOMER | -
MNXR1898_i: 2-phospho-D-glycerate hydro-lyase (phosphoenolpyruvate-forming) | H2O + phosphoenolpyruvate <=> 2-phospho-D-glycerate | intracellular | 4.2.1.11 | Noca_0928 or MetaCyc_GH4V_946_MONOMER | -
MNXR4195_i: 2-Phospho-D-glycerate 2,3-phosphomutase | 3-phospho-D-glycerate <=> 2-phospho-D-glycerate | intracellular | 5.4.2.1, 5.4.2.4 | Noca_1462 or Noca_1822 or Noca_2015 or Noca_4043 or MetaCyc_GH4V_511_MONOMER or MetaCyc_GH4V_1486_MONOMER or MetaCyc_GH4V_1849_MONOMER or MetaCyc_GH4V_2049_MONOMER or MetaCyc_GH4V_2616_MONOMER or MetaCyc_GH4V_2669_MONOMER or MetaCyc_GH4V_4615_MONOMER or MetaCyc_GH4V_4093_MONOMER | -
MNXR39683_i: D-Fructose-1,6-bisphosphate 1-phosphohydrolase | H2O + D-fructofuranose 1,6-bisphosphate(4-) <=> beta-D-fructofuranose 6-phosphate(2-) + phosphate | intracellular | 3.1.3.11 | Noca_1066 or MetaCyc_GH4V_1085_MONOMER | -
MNXR35757_i: alpha-D-Glucose 6-phosphate ketol-isomerase | beta-D-fructofuranose 6-phosphate(2-) <=> alpha-D-glucose 6-phosphate(2-) | intracellular | 5.3.1.9 | Noca_2539 or MetaCyc_GH4V_2582_MONOMER | -
MNXR34277_i: alpha-D-Glucose 1-phosphate 1,6-phosphomutase | alpha-D-glucose 6-phosphate(2-) <=> alpha-D-glucose 1-phosphate(2-) | intracellular | 5.4.2.10, 5.4.2.2, 5.4.2.5, 5.4.2.6, 5.4.2.8 | Noca_4438 or MetaCyc_GH4V_3575_MONOMER or MetaCyc_GH4V_4493_MONOMER | -
MNXR6501_i: alpha-D-Glucose 6-phosphate ketol-isomerase | alpha-D-glucose 6-phosphate(2-) <=> beta-D-glucose 6-phosphate(2-) | intracellular | 5.1.3.15, 5.3.1.9 | Noca_2539 | -
MNXR31472_i: D-glucose-6-phosphate aldose-ketose-isomerase | beta-D-fructofuranose 6-phosphate(2-) <=> beta-D-glucose 6-phosphate(2-) | intracellular | 5.3.1.9 | Noca_2539 or MetaCyc_GH4V_2582_MONOMER | -
MNXR5673_i: ATP:beta-D-glucose 6-phosphotransferase | H(+) + beta-D-glucose 6-phosphate(2-) + ADP <=> beta-D-glucose + ATP | intracellular | 2.7.1.1, 2.7.1.2 | Noca_3108 or Noca_3109 or Noca_0116 or MetaCyc_GH4V_3153_MONOMER or MetaCyc_GH4V_3154_MONOMER | -
MNXR6549_i: D-glucose 1-epimerase | beta-D-glucose <=> alpha-D-glucose | intracellular | 5.1.3.3 | Noca_2454 or Noca_3398 | -
MNXR14890_i: ATP:alpha-D-glucose 6-phosphotransferase | H(+) + alpha-D-glucose 6-phosphate(2-) + ADP <=> ATP + alpha-D-glucose | intracellular | 2.7.1.1, 2.7.1.2 | Noca_3108 or Noca_3109 or Noca_0116 | -
MNXR14977_i: Polyphosphate:D-glucose 6-phosphotransferase | an oligophosphate + alpha-D-glucose <=> an oligophosphate + alpha-D-glucose 6-phosphate(2-) | intracellular | 2.7.1.63 | Noca_0116 or Noca_3108 or Noca_3109 | -
MNXR14975_i: Polyphosphate:D-glucose 6-phosphotransferase | beta-D-glucose + an oligophosphate <=> an oligophosphate + beta-D-glucose 6-phosphate(2-) | intracellular | 2.7.1.63 | Noca_0116 or Noca_3108 or Noca_3109 | -
MNXR18585_i: ADP:D-glucose 6-phosphotransferase | H(+) + AMP + beta-D-glucose 6-phosphate(2-) <=> beta-D-glucose + ADP | intracellular | 2.7.1.147 | Noca_0116 or Noca_3108 or Noca_3109 | -
MNXR14892_i: alpha-D-Glucose 6-phosphate phosphohydrolase | H2O + alpha-D-glucose 6-phosphate(2-) <=> phosphate + alpha-D-glucose | intracellular | 3.1.3.9 | Noca_0116 or Noca_3108 or Noca_3109 | -
MNXR18584_i: ADP:D-glucose 6-phosphotransferase | H(+) + AMP + alpha-D-glucose 6-phosphate(2-) <=> ADP + alpha-D-glucose | intracellular | 2.7.1.147 | Noca_0116 or Noca_3108 or Noca_3109 | -
MNXR39694_i: ATP:D-fructose-6-phosphate 1-phosphotransferase | H(+) + D-fructofuranose 1,6-bisphosphate(4-) + ADP <=> ATP + beta-D-fructofuranose 6-phosphate(2-) | intracellular | 2.7.1.11 | Noca_1066 or MetaCyc_GH4V_3143_MONOMER | -
MNXR39702_i: ADP:D-fructose-6-phosphate 1-phosphotransferase | H(+) + AMP + D-fructofuranose 1,6-bisphosphate(4-) <=> ADP + beta-D-fructofuranose 6-phosphate(2-) | intracellular | 2.7.1.146 | Noca_1066 | -
MNXR4189_i: ATP:3-phospho-D-glycerate 1-phosphotransferase | 3-phosphonato-D-glyceroyl phosphate(4-) + ADP <=> 3-phospho-D-glycerate + ATP | intracellular | 2.7.2.3 | Noca_2531 or MetaCyc_GH4V_2574_MONOMER | -

Genes: Noca_1003, Noca_4350, MetaCyc_GH4V_410_MONOMER, MetaCyc_GH4V_1022_MONOMER, MetaCyc_GH4V_4404_MONOMER, Noca_0846, Noca_1053, Noca_2092, Noca_2095, Noca_4004, Noca_4281, MetaCyc_GH4V_40_MONOMER, MetaCyc_GH4V_89_MONOMER, MetaCyc_GH4V_1207_MONOMER, MetaCyc_GH4V_1445_MONOMER, MetaCyc_GH4V_2130_MONOMER, MetaCyc_GH4V_2822_MONOMER, MetaCyc_GH4V_3267_MONOMER, MetaCyc_GH4V_3579_MONOMER, MetaCyc_GH4V_3683_MONOMER, MetaCyc_GH4V_4238_MONOMER, MetaCyc_GH4V_4249_MONOMER, MetaCyc_GH4V_4332_MONOMER, Noca_2363, Noca_3322, MetaCyc_GH4V_111_MONOMER, MetaCyc_GH4V_133_MONOMER, MetaCyc_GH4V_183_MONOMER, MetaCyc_GH4V_1185_MONOMER, MetaCyc_GH4V_1195_MONOMER, MetaCyc_GH4V_1754_MONOMER, MetaCyc_GH4V_1954_MONOMER, MetaCyc_GH4V_2033_MONOMER, MetaCyc_GH4V_2155_MONOMER, MetaCyc_GH4V_2218_MONOMER, MetaCyc_GH4V_2398_MONOMER, MetaCyc_GH4V_2461_MONOMER, MetaCyc_GH4V_2717_MONOMER, MetaCyc_GH4V_3210_MONOMER, MetaCyc_GH4V_3367_MONOMER, MetaCyc_GH4V_3372_MONOMER, MetaCyc_GH4V_3518_MONOMER, MetaCyc_GH4V_3700_MONOMER, MetaCyc_GH4V_4149_MONOMER, MetaCyc_GH4V_4227_MONOMER, MetaCyc_GH4V_4515_MONOMER, Noca_1993, Noca_2105, Noca_3769, Noca_3770, Noca_4508, Noca_4509, Noca_4858, Noca_3391, Noca_3392, Noca_2304, Noca_3517, Noca_3518, Noca_4453, Noca_4507, Noca_2359, Noca_2360, Noca_2361, MetaCyc_GH4V_2026_MONOMER, MetaCyc_GH4V_2140_MONOMER, MetaCyc_GH4V_3818_MONOMER, MetaCyc_GH4V_4564_MONOMER, MetaCyc_GH4V_4913_MONOMER, Noca_3020, Noca_3466, Noca_1185, MetaCyc_GH4V_3065_MONOMER, Noca_0928, MetaCyc_GH4V_946_MONOMER, Noca_1462, Noca_1822, Noca_2015, Noca_4043, MetaCyc_GH4V_511_MONOMER, MetaCyc_GH4V_1486_MONOMER, MetaCyc_GH4V_1849_MONOMER, MetaCyc_GH4V_2049_MONOMER, MetaCyc_GH4V_2616_MONOMER, MetaCyc_GH4V_2669_MONOMER, MetaCyc_GH4V_4615_MONOMER, MetaCyc_GH4V_4093_MONOMER, Noca_2530, Noca_4872, MetaCyc_GH4V_2573_MONOMER, MetaCyc_GH4V_4927_MONOMER, Noca_2532, MetaCyc_GH4V_2575_MONOMER, Noca_1066, MetaCyc_GH4V_1085_MONOMER, Noca_2539, MetaCyc_GH4V_2582_MONOMER, Noca_4438, MetaCyc_GH4V_3575_MONOMER, MetaCyc_GH4V_4493_MONOMER, Noca_3108, Noca_3109, Noca_0116, MetaCyc_GH4V_3153_MONOMER, MetaCyc_GH4V_3154_MONOMER, Noca_2454, Noca_3398, Noca_0536, Noca_0537, Noca_1737, Noca_2303, Noca_4454, Noca_2531, MetaCyc_GH4V_2574_MONOMER, Noca_0190, Noca_4168, Noca_4472, MetaCyc_GH4V_195_MONOMER, MetaCyc_GH4V_4218_MONOMER, MetaCyc_GH4V_4527_MONOMER, MetaCyc_GH4V_2394_MONOMER, MetaCyc_GH4V_2395_MONOMER, MetaCyc_GH4V_2396_MONOMER, Noca_0346, Noca_0860, MetaCyc_GH4V_356_MONOMER, MetaCyc_GH4V_4866_MONOMER, MetaCyc_GH4V_3143_MONOMER